Arginine and proline metabolism in Shewanella baltica
Subsystem of Shewanella_baltica_S15_bc12__testmultiplegenomes_RAST_fbamodel_SEED_model (TheMEMOLab/SalmonMicrobialGenomeAtlas_SMGA), a genome-scale metabolic model of Shewanella baltica. It holds 28 reactions and 42 genes.
The model file names no subsystems; reactions are grouped by the subsystem or pathway that their identifiers have in BiGG, VMH, KEGG or MetaCyc, so a group may be only a fragment of its pathway.

1. Creatinine iminohydrolase, EC 3.5.4.1, 3.5.4.21
   H2O + H+ + Creatinine <-> NH3 + N-Methylhydantoin  (cytosol_0)
   Genes: Shewanella_baltica_S15_bc12__testmultiplegenomes.RAST.CDS.1305

2. L ornithine carboxy lyase putrescine forming, EC 4.1.1.17
   Ornithine + H+ -> CO2 + Putrescine  (cytosol_0)
   Genes: Shewanella_baltica_S15_bc12__testmultiplegenomes.RAST.CDS.291 or Shewanella_baltica_S15_bc12__testmultiplegenomes.RAST.CDS.4155

3. glutamate putrescine ligase, EC 6.3.1.11
   ATP + L-Glutamate + Putrescine -> ADP + Phosphate + H+ + gamma-L-Glutamylputrescine  (cytosol_0)
   Genes: Shewanella_baltica_S15_bc12__testmultiplegenomes.RAST.CDS.3340

4. gamma-glutamyl-gamma aminobutyric acid dehydrogenase, EC 1.2.1.-
   H2O + NADP + gamma-glutamyl-gamma-butyraldehyde -> NADPH + 2 H+ + gamma-Glutamyl-GABA  (cytosol_0)
   Genes: Shewanella_baltica_S15_bc12__testmultiplegenomes.RAST.CDS.3354

5. 4-(Glutamylamino)butanoate amidohydrolase, EC 3.5.1.94
   H2O + gamma-Glutamyl-GABA <-> L-Glutamate + GABA  (cytosol_0)
   Genes: Shewanella_baltica_S15_bc12__testmultiplegenomes.RAST.CDS.3341

6. N2-succinyl-L-ornithine:2-oxoglutarate 5-aminotransferase, EC 2.6.1.13, 2.6.1.81
   2-Oxoglutarate + N2-Succinyl-L-ornithine <-> L-Glutamate + N-Succinyl-L-glutamate 5-semialdehyde  (cytosol_0)
   Genes: Shewanella_baltica_S15_bc12__testmultiplegenomes.RAST.CDS.599

7. ATP:L-glutamate 5-phosphotransferase, EC 2.7.2.11
   ATP + L-Glutamate -> ADP + L-Glutamyl 5-phosphate  (cytosol_0)
   Genes: Shewanella_baltica_S15_bc12__testmultiplegenomes.RAST.CDS.975 or Shewanella_baltica_S15_bc12__testmultiplegenomes.RAST.CDS.4620

8. L glutamate 5 semialdehyde NADP plus 5 oxidoreductase phosphorylating, EC 1.2.1.41
   NADPH + H+ + L-Glutamyl 5-phosphate -> NADP + Phosphate + L-Glutamate5-semialdehyde  (cytosol_0)
   Genes: Shewanella_baltica_S15_bc12__testmultiplegenomes.RAST.CDS.976 or Shewanella_baltica_S15_bc12__testmultiplegenomes.RAST.CDS.4621

9. L-glutamate 5-semialdehyde dehydratase (spontaneous)
   L-Glutamate5-semialdehyde -> H2O + H+ + 1-Pyrroline-5-carboxylate  (cytosol_0)
   Genes: unknown gene

10. Proline dehydrogenase, EC 1.5.99.8
   FAD + L-Proline <-> FADH2 + 1-Pyrroline-5-carboxylate  (cytosol_0)
   Genes: Shewanella_baltica_S15_bc12__testmultiplegenomes.RAST.CDS.3642

11. L-Proline:NADP+ 5-oxidoreductase, EC 1.5.1.2
   NADP + L-Proline <-> NADPH + 2 H+ + 1-Pyrroline-5-carboxylate  (cytosol_0)
   Genes: Shewanella_baltica_S15_bc12__testmultiplegenomes.RAST.CDS.1357

12. L-Proline:NAD+ 5-oxidoreductase, EC 1.5.1.2
   NAD + L-Proline <-> NADH + 2 H+ + 1-Pyrroline-5-carboxylate  (cytosol_0)
   Genes: Shewanella_baltica_S15_bc12__testmultiplegenomes.RAST.CDS.1357

13. L-Glutamate 5-semialdehyde:NAD+ oxidoreductase, EC 1.2.1.88, 1.5.1.12
   H2O + NAD + L-Glutamate5-semialdehyde -> NADH + L-Glutamate + 2 H+  (cytosol_0)
   Genes: Shewanella_baltica_S15_bc12__testmultiplegenomes.RAST.CDS.3642

14. Acetyl-CoA:L-glutamate N-acetyltransferase, EC 2.3.1.1
   Acetyl-CoA + L-Glutamate -> CoA + H+ + N-Acetyl-L-glutamate  (cytosol_0)
   Genes: Shewanella_baltica_S15_bc12__testmultiplegenomes.RAST.CDS.4241 or (Shewanella_baltica_S15_bc12__testmultiplegenomes.RAST.CDS.1915 or Shewanella_baltica_S15_bc12__testmultiplegenomes.RAST.CDS.1456 or Shewanella_baltica_S15_bc12__testmultiplegenomes.RAST.CDS.2889 or Shewanella_baltica_S15_bc12__testmultiplegenomes.RAST.CDS.1678 or Shewanella_baltica_S15_bc12__testmultiplegenomes.RAST.CDS.3672 or Shewanella_baltica_S15_bc12__testmultiplegenomes.RAST.CDS.836 or Shewanella_baltica_S15_bc12__testmultiplegenomes.RAST.CDS.759 or Shewanella_baltica_S15_bc12__testmultiplegenomes.RAST.CDS.3559 or Shewanella_baltica_S15_bc12__testmultiplegenomes.RAST.CDS.830 or Shewanella_baltica_S15_bc12__testmultiplegenomes.RAST.CDS.4427 or Shewanella_baltica_S15_bc12__testmultiplegenomes.RAST.CDS.1382 or Shewanella_baltica_S15_bc12__testmultiplegenomes.RAST.CDS.1919 or Shewanella_baltica_S15_bc12__testmultiplegenomes.RAST.CDS.2615 or Shewanella_baltica_S15_bc12__testmultiplegenomes.RAST.CDS.175 or Shewanella_baltica_S15_bc12__testmultiplegenomes.RAST.CDS.1275)

15. ATP:N-acetyl-L-glutamate 5-phosphotransferase, EC 2.7.2.8
   ATP + N-Acetyl-L-glutamate <-> ADP + n-acetylglutamyl-phosphate  (cytosol_0)
   Genes: Shewanella_baltica_S15_bc12__testmultiplegenomes.RAST.CDS.249

16. N acetyl L glutamate 5 semialdehyde NADP plus 5 oxidoreductase phosphrylating, EC 1.2.1.38
   NADPH + H+ + n-acetylglutamyl-phosphate -> NADP + Phosphate + 2-Acetamido-5-oxopentanoate  (cytosol_0)
   Genes: Shewanella_baltica_S15_bc12__testmultiplegenomes.RAST.CDS.248

17. N-succinyl-L-glutamate amidohydrolase, EC 3.5.1.96
   H2O + N-Succinyl-L-glutamate <-> L-Glutamate + Succinate  (cytosol_0)
   Genes: Shewanella_baltica_S15_bc12__testmultiplegenomes.RAST.CDS.2176

18. N-succinyl-L-glutamate 5-semialdehyde:NAD+ oxidoreductase, EC 1.2.1.-, 1.2.1.71
   H2O + NAD + N-Succinyl-L-glutamate 5-semialdehyde -> NADH + 2 H+ + N-Succinyl-L-glutamate  (cytosol_0)
   Genes: Shewanella_baltica_S15_bc12__testmultiplegenomes.RAST.CDS.601

19. L arginine carboxy lyase agmatine forming, EC 4.1.1.19
   L-Arginine + H+ -> CO2 + Agmatine  (cytosol_0)
   Genes: Shewanella_baltica_S15_bc12__testmultiplegenomes.RAST.CDS.1870

20. Agmatine iminohydrolase, EC 3.5.3.12
   H2O + Agmatine -> NH3 + N-Carbamoylputrescine  (cytosol_0)
   Genes: Shewanella_baltica_S15_bc12__testmultiplegenomes.RAST.CDS.1182

21. succinyl-CoA:L-arginine N2-succinyltransferase, EC 2.3.1.109
   L-Arginine + Succinyl-CoA -> CoA + H+ + N2-Succinyl-L-arginine  (cytosol_0)
   Genes: Shewanella_baltica_S15_bc12__testmultiplegenomes.RAST.CDS.600

22. N2-succinyl-L-arginine iminohydrolase (decarboxylating), EC 2.6.1.69, 3.5.3.23
   2 H2O + 2 H+ + N2-Succinyl-L-arginine -> CO2 + 2 NH3 + N2-Succinyl-L-ornithine  (cytosol_0)
   Genes: Shewanella_baltica_S15_bc12__testmultiplegenomes.RAST.CDS.2601

23. 4-Aminobutyraldehyde:NAD+ oxidoreductase, EC 1.2.1.3
   H2O + NADP + 4-Aminobutanal -> NADPH + 2 H+ + GABA  (cytosol_0)
   Genes: Shewanella_baltica_S15_bc12__testmultiplegenomes.RAST.CDS.3506 or Shewanella_baltica_S15_bc12__testmultiplegenomes.RAST.CDS.4416

24. L-Proline,2-oxoglutarate:oxygen oxidoreductase (4-hydroxylating), EC 1.14.11.2, 1.14.11.57
   O2 + 2-Oxoglutarate + L-Proline -> CO2 + Succinate + trans-4-Hydroxy-L-proline  (cytosol_0)
   Genes: Shewanella_baltica_S15_bc12__testmultiplegenomes.RAST.CDS.4385

25. 4-aminobutanal:NAD+ 1-oxidoreductase, EC 1.2.1.-, 1.2.1.19, 1.2.1.3
   H2O + NAD + 4-Aminobutanal -> NADH + 2 H+ + GABA  (cytosol_0)
   Genes: Shewanella_baltica_S15_bc12__testmultiplegenomes.RAST.CDS.3506 or Shewanella_baltica_S15_bc12__testmultiplegenomes.RAST.CDS.4416

26. rxn05126, EC 1.2.1.-
   H2O + NAD + gamma-glutamyl-gamma-butyraldehyde -> NADH + 2 H+ + gamma-Glutamyl-GABA  (cytosol_0)
   Genes: Shewanella_baltica_S15_bc12__testmultiplegenomes.RAST.CDS.3354

27. Urea-1-carboxylate amidohydrolase, EC 3.5.1.54
   H2O + 3 H+ + Allophanate -> 2 CO2 + 2 NH3  (cytosol_0)
   Genes: Shewanella_baltica_S15_bc12__testmultiplegenomes.RAST.CDS.7

28. Carbamoyl-phosphate:L-ornithine carbamoyltransferase, EC 2.1.3.3
   Ornithine + Carbamoylphosphate -> Phosphate + H+ + Citrulline  (cytosol_0)
   Genes: Shewanella_baltica_S15_bc12__testmultiplegenomes.RAST.CDS.250

Genes: Shewanella_baltica_S15_bc12__testmultiplegenomes.RAST.CDS.599, Shewanella_baltica_S15_bc12__testmultiplegenomes.RAST.CDS.975, Shewanella_baltica_S15_bc12__testmultiplegenomes.RAST.CDS.4620, Shewanella_baltica_S15_bc12__testmultiplegenomes.RAST.CDS.4241, Shewanella_baltica_S15_bc12__testmultiplegenomes.RAST.CDS.1915, Shewanella_baltica_S15_bc12__testmultiplegenomes.RAST.CDS.1456, Shewanella_baltica_S15_bc12__testmultiplegenomes.RAST.CDS.2889, Shewanella_baltica_S15_bc12__testmultiplegenomes.RAST.CDS.1678, Shewanella_baltica_S15_bc12__testmultiplegenomes.RAST.CDS.3672, Shewanella_baltica_S15_bc12__testmultiplegenomes.RAST.CDS.836, Shewanella_baltica_S15_bc12__testmultiplegenomes.RAST.CDS.759, Shewanella_baltica_S15_bc12__testmultiplegenomes.RAST.CDS.3559, Shewanella_baltica_S15_bc12__testmultiplegenomes.RAST.CDS.830, Shewanella_baltica_S15_bc12__testmultiplegenomes.RAST.CDS.4427, Shewanella_baltica_S15_bc12__testmultiplegenomes.RAST.CDS.1382, Shewanella_baltica_S15_bc12__testmultiplegenomes.RAST.CDS.1919, Shewanella_baltica_S15_bc12__testmultiplegenomes.RAST.CDS.2615, Shewanella_baltica_S15_bc12__testmultiplegenomes.RAST.CDS.175, Shewanella_baltica_S15_bc12__testmultiplegenomes.RAST.CDS.1275, Shewanella_baltica_S15_bc12__testmultiplegenomes.RAST.CDS.1305, Shewanella_baltica_S15_bc12__testmultiplegenomes.RAST.CDS.291, Shewanella_baltica_S15_bc12__testmultiplegenomes.RAST.CDS.4155, Shewanella_baltica_S15_bc12__testmultiplegenomes.RAST.CDS.3354, Shewanella_baltica_S15_bc12__testmultiplegenomes.RAST.CDS.3642, Shewanella_baltica_S15_bc12__testmultiplegenomes.RAST.CDS.1870, Shewanella_baltica_S15_bc12__testmultiplegenomes.RAST.CDS.600, Shewanella_baltica_S15_bc12__testmultiplegenomes.RAST.CDS.249, Shewanella_baltica_S15_bc12__testmultiplegenomes.RAST.CDS.1357, Shewanella_baltica_S15_bc12__testmultiplegenomes.RAST.CDS.601, Shewanella_baltica_S15_bc12__testmultiplegenomes.RAST.CDS.3340, Shewanella_baltica_S15_bc12__testmultiplegenomes.RAST.CDS.2176, Shewanella_baltica_S15_bc12__testmultiplegenomes.RAST.CDS.3506, Shewanella_baltica_S15_bc12__testmultiplegenomes.RAST.CDS.4416, Shewanella_baltica_S15_bc12__testmultiplegenomes.RAST.CDS.4385, Shewanella_baltica_S15_bc12__testmultiplegenomes.RAST.CDS.2601, Shewanella_baltica_S15_bc12__testmultiplegenomes.RAST.CDS.976, Shewanella_baltica_S15_bc12__testmultiplegenomes.RAST.CDS.4621, Shewanella_baltica_S15_bc12__testmultiplegenomes.RAST.CDS.3341, Shewanella_baltica_S15_bc12__testmultiplegenomes.RAST.CDS.248, Shewanella_baltica_S15_bc12__testmultiplegenomes.RAST.CDS.7, Shewanella_baltica_S15_bc12__testmultiplegenomes.RAST.CDS.1182, Shewanella_baltica_S15_bc12__testmultiplegenomes.RAST.CDS.250